One subsystem of SRR9274781.asm1 (Gibbons-Lab/2021_microbiome_course_data), a genome-scale metabolic model of an organism or community that the file does not name: 5 reactions and 6 genes.
The model file names no subsystems; reactions are grouped by the subsystem or pathway that their identifiers have in BiGG, VMH, KEGG or MetaCyc, so a group may be only a fragment of its pathway.

- Calcium [cytosol] + Sodium [extracellular space] <-> Calcium [extracellular space] + Sodium [cytosol]. CAt6, encoded by k141_2433_73.
- Beta D-Galactose [extracellular space] + H+ [extracellular space] -> Beta D-Galactose [cytosol] + H+ [cytosol]. GALt2_3, no gene assigned.
- H+ [extracellular space] + Sodium [extracellular space] -> H+ [cytosol] + Sodium [cytosol]. NAt6, encoded by k141_2601_16 or k141_3701_128 or k141_3701_170.
- H+ [extracellular space] + D-Sorbitol [extracellular space] -> H+ [cytosol] + D-Sorbitol [cytosol]. D sorbitol transport in via proton symport, encoded by k141_528_11.
- Sodium [extracellular space] + Phosphate [extracellular space] -> Sodium [cytosol] + Phosphate [cytosol]. Major Facilitator(MFS) TCDB:2.A.1.14.6, encoded by k141_1703_7.

Genes: k141_2433_73, k141_2601_16, k141_3701_128, k141_3701_170, k141_528_11, k141_1703_7

Subsystem: Secondary transporters